# Biosynthesis of amino acids - Granulicella tundricola
KEGG pathway acm01230
Organism: Granulicella tundricola (Prokaryotes > Bacteria > Acidobacteriota > Granulicella)
The steps and any description are KEGG's general ones. This genome's genes are matched to them by orthology.
Class: Pathway map

## Valine/isoleucine biosynthesis, pyruvate => valine / 2-oxobutanoate => isoleucine (module M00019, complete in this genome)
(1) Pyruvate => (S)-2-Acetolactate. (S)-2-Acetolactate + CO2 <=> 2 Pyruvate (R00226, EC 2.2.1.6). Catalysed by acetolactate synthase I/II/III large subunit: AciX9_0191, AciX9_2763; acetolactate synthase I/III small subunit: AciX9_2766.
(2) (S)-2-Acetolactate <=> 3-Hydroxy-3-methyl-2-oxobutanoic acid (R05071, EC 1.1.1.86). Catalysed by ketol-acid reductoisomerase: AciX9_2767.
(3) 3-Hydroxy-3-methyl-2-oxobutanoic acid => (R)-2,3-Dihydroxy-3-methylbutanoate. (R)-2,3-Dihydroxy-3-methylbutanoate + NADP+ <=> 3-Hydroxy-3-methyl-2-oxobutanoic acid + NADPH + H+ (R04440, EC 1.1.1.86). Catalysed by ketol-acid reductoisomerase: AciX9_2767.
- Alternative to steps 2-3: (S)-2-Acetolactate => (R)-2,3-Dihydroxy-3-methylbutanoate. (R)-2,3-Dihydroxy-3-methylbutanoate + NADP+ <=> (S)-2-Acetolactate + NADPH + H+ (R04439, EC 1.1.1.86). Catalysed by ketol-acid reductoisomerase: AciX9_2767.
(4) (R)-2,3-Dihydroxy-3-methylbutanoate => 3-Methyl-2-oxobutanoic acid. (R)-2,3-Dihydroxy-3-methylbutanoate <=> 3-Methyl-2-oxobutanoic acid + H2O (R04441, EC 4.2.1.9). Catalysed by dihydroxy-acid dehydratase: AciX9_2762.
(5) 3-Methyl-2-oxobutanoic acid <=> L-Valine. L-Valine + 2-Oxoglutarate <=> 3-Methyl-2-oxobutanoic acid + L-Glutamate (R01214, EC 2.6.1.42). Catalysed by branched-chain amino acid aminotransferase: AciX9_3251.
(6) New starting compound: 2-Oxobutanoate => (S)-2-Aceto-2-hydroxybutanoate. Pyruvate + 2-Oxobutanoate <=> (S)-2-Aceto-2-hydroxybutanoate + CO2 (R08648, EC 2.2.1.6). Catalysed by acetolactate synthase I/II/III large subunit: AciX9_0191, AciX9_2763; acetolactate synthase I/III small subunit: AciX9_2766.
(7) (S)-2-Aceto-2-hydroxybutanoate <=> (R)-3-Hydroxy-3-methyl-2-oxopentanoate (R05069, EC 1.1.1.86). Catalysed by ketol-acid reductoisomerase: AciX9_2767.
(8) (R)-3-Hydroxy-3-methyl-2-oxopentanoate => (R)-2,3-Dihydroxy-3-methylpentanoate. (R)-2,3-Dihydroxy-3-methylpentanoate + NADP+ <=> (R)-3-Hydroxy-3-methyl-2-oxopentanoate + NADPH + H+ (R05068, EC 1.1.1.86). Catalysed by ketol-acid reductoisomerase: AciX9_2767.
(9) (R)-2,3-Dihydroxy-3-methylpentanoate => (S)-3-Methyl-2-oxopentanoic acid. (R)-2,3-Dihydroxy-3-methylpentanoate <=> (S)-3-Methyl-2-oxopentanoic acid + H2O (R05070, EC 4.2.1.9). Catalysed by dihydroxy-acid dehydratase: AciX9_2762.
(10) (S)-3-Methyl-2-oxopentanoic acid <=> L-Isoleucine. L-Isoleucine + 2-Oxoglutarate <=> (S)-3-Methyl-2-oxopentanoic acid + L-Glutamate (R02199, EC 2.6.1.42). Catalysed by branched-chain amino acid aminotransferase: AciX9_3251.

## Shikimate pathway, phosphoenolpyruvate + erythrose-4P => chorismate (module M00022, complete in this genome)
(1) Phosphoenolpyruvate + D-Erythrose 4-phosphate => 2-Dehydro-3-deoxy-D-arabino-heptonate 7-phosphate. Phosphoenolpyruvate + D-Erythrose 4-phosphate + H2O <=> 2-Dehydro-3-deoxy-D-arabino-heptonate 7-phosphate + Orthophosphate (R01826, EC 2.5.1.54). Catalysed by 3-deoxy-7-phosphoheptulonate synthase: AciX9_0665.
(2) 2-Dehydro-3-deoxy-D-arabino-heptonate 7-phosphate => 3-Dehydroquinate. 2-Dehydro-3-deoxy-D-arabino-heptonate 7-phosphate <=> 3-Dehydroquinate + Orthophosphate (R03083, EC 4.2.3.4). Catalysed by 3-dehydroquinate synthase: AciX9_0192, AciX9_1145.
(3) 3-Dehydroquinate => 3-Dehydroshikimate. 3-Dehydroquinate <=> 3-Dehydroshikimate + H2O (R03084, EC 4.2.1.10). Catalysed by 3-dehydroquinate dehydratase / shikimate dehydrogenase: AciX9_2594.
(4) 3-Dehydroshikimate => Shikimate. Shikimate + NADP+ <=> 3-Dehydroshikimate + NADPH + H+ (R02413, EC 1.1.1.25). Catalysed by 3-dehydroquinate dehydratase / shikimate dehydrogenase: AciX9_2594.
(5) Shikimate => Shikimate 3-phosphate. ATP + Shikimate <=> ADP + Shikimate 3-phosphate (R02412, EC 2.7.1.71). Catalysed by shikimate kinase: AciX9_1288.
(6) Shikimate 3-phosphate => 5-O-(1-Carboxyvinyl)-3-phosphoshikimate. Phosphoenolpyruvate + Shikimate 3-phosphate <=> Orthophosphate + 5-O-(1-Carboxyvinyl)-3-phosphoshikimate (R03460, EC 2.5.1.19). Catalysed by 3-phosphoshikimate 1-carboxyvinyltransferase: AciX9_2351.
(7) 5-O-(1-Carboxyvinyl)-3-phosphoshikimate => Chorismate. 5-O-(1-Carboxyvinyl)-3-phosphoshikimate <=> Chorismate + Orthophosphate (R01714, EC 4.2.3.5). Catalysed by chorismate synthase: AciX9_1133.

## Ornithine biosynthesis, glutamate => ornithine (module M00028, complete in this genome)
(1) L-Glutamate => N-Acetyl-L-glutamate. Acetyl-CoA + L-Glutamate <=> CoA + N-Acetyl-L-glutamate (R00259, EC 2.3.1.1). Catalysed by amino-acid N-acetyltransferase: AciX9_1905; glutamate N-acetyltransferase / amino-acid N-acetyltransferase: AciX9_1350.
(2) N-Acetyl-L-glutamate => N-Acetyl-L-glutamate 5-phosphate. ATP + N-Acetyl-L-glutamate <=> ADP + N-Acetyl-L-glutamate 5-phosphate (R02649, EC 2.7.2.8). Catalysed by acetylglutamate kinase: AciX9_1900.
(3) N-Acetyl-L-glutamate 5-phosphate => N-Acetyl-L-glutamate 5-semialdehyde. N-Acetyl-L-glutamate 5-semialdehyde + Orthophosphate + NADP+ <=> N-Acetyl-L-glutamate 5-phosphate + NADPH + H+ (R03443, EC 1.2.1.38). Catalysed by N-acetyl-gamma-glutamyl-phosphate reductase: AciX9_1899.
(4) N-Acetyl-L-glutamate 5-semialdehyde => N-Acetylornithine. N-Acetylornithine + 2-Oxoglutarate <=> N-Acetyl-L-glutamate 5-semialdehyde + L-Glutamate (R02283, EC 2.6.1.11). Catalysed by acetylornithine/N-succinyldiaminopimelate aminotransferase: AciX9_1901.
(5) N-Acetylornithine => L-Ornithine. N-Acetylornithine + H2O <=> Acetate + L-Ornithine (R00669, EC 3.5.1.16). Catalysed by acetylornithine deacetylase: AciX9_2206. Alternatively: N-Acetylornithine + L-Glutamate <=> L-Ornithine + N-Acetyl-L-glutamate (R02282, EC 2.3.1.35). Catalysed by glutamate N-acetyltransferase / amino-acid N-acetyltransferase: AciX9_1350.

## Threonine biosynthesis, aspartate => homoserine => threonine (module M00018, complete in this genome)
(1) L-Aspartate => 4-Phospho-L-aspartate. ATP + L-Aspartate <=> ADP + 4-Phospho-L-aspartate (R00480, EC 2.7.2.4). Catalysed by aspartate kinase: AciX9_2988.
(2) 4-Phospho-L-aspartate => L-Aspartate 4-semialdehyde. L-Aspartate 4-semialdehyde + Orthophosphate + NADP+ <=> 4-Phospho-L-aspartate + NADPH + H+ (R02291, EC 1.2.1.11). Catalysed by aspartate-semialdehyde dehydrogenase: AciX9_1177, AciX9_2987.
(3) L-Aspartate 4-semialdehyde => L-Homoserine. L-Homoserine + NAD+ <=> L-Aspartate 4-semialdehyde + NADH + H+ (R01773, EC 1.1.1.3). Catalysed by homoserine dehydrogenase: AciX9_2867. Alternatively: L-Homoserine + NADP+ <=> L-Aspartate 4-semialdehyde + NADPH + H+ (R01775, EC 1.1.1.3). Catalysed by homoserine dehydrogenase: AciX9_2867.
(4) L-Homoserine => O-Phospho-L-homoserine. ATP + L-Homoserine <=> ADP + O-Phospho-L-homoserine (R01771, EC 2.7.1.39). Catalysed by homoserine kinase: AciX9_1796.
(5) O-Phospho-L-homoserine => L-Threonine. O-Phospho-L-homoserine + H2O <=> L-Threonine + Orthophosphate (R01466, EC 4.2.3.1). Catalysed by threonine synthase: AciX9_1414, AciX9_1786, AciX9_2980.

## Glycolysis, core module involving three-carbon compounds (module M00002, complete in this genome)
(1) Glycerone phosphate <=> D-Glyceraldehyde 3-phosphate. D-Glyceraldehyde 3-phosphate <=> Glycerone phosphate (R01015, EC 5.3.1.1). Catalysed by triosephosphate isomerase (TIM): AciX9_2260, AciX9_2525.
(2) D-Glyceraldehyde 3-phosphate <=> 3-Phospho-D-glyceroyl phosphate. D-Glyceraldehyde 3-phosphate + Orthophosphate + NAD+ <=> 3-Phospho-D-glyceroyl phosphate + NADH + H+ (R01061, EC 1.2.1.12). Catalysed by glyceraldehyde 3-phosphate dehydrogenase (phosphorylating): AciX9_2256.
(3) 3-Phospho-D-glyceroyl phosphate <=> 3-Phospho-D-glycerate. Reaction R01512. No gene is listed for this step.
(4) 3-Phospho-D-glycerate <=> 2-Phospho-D-glycerate. 2-Phospho-D-glycerate <=> 3-Phospho-D-glycerate (R01518, EC 5.4.2.12). Catalysed by 2,3-bisphosphoglycerate-independent phosphoglycerate mutase: AciX9_1928.
(5) 2-Phospho-D-glycerate <=> Phosphoenolpyruvate. 2-Phospho-D-glycerate <=> Phosphoenolpyruvate + H2O (R00658, EC 4.2.1.11). Catalysed by enolase 1/2/3: AciX9_1627.
(6) Phosphoenolpyruvate => Pyruvate. ATP + Pyruvate <=> ADP + Phosphoenolpyruvate (R00200, EC 2.7.1.40). Catalysed by pyruvate kinase: AciX9_2792.

## Pentose phosphate pathway, non-oxidative phase, fructose-6P => ribose-5P (module M00007, complete in this genome)
(1) D-Fructose 6-phosphate + D-Glyceraldehyde 3-phosphate <=> D-Erythrose 4-phosphate + D-Xylulose 5-phosphate (R01067, EC 2.2.1.1). Catalysed by transketolase: AciX9_0431.
(2) D-Erythrose 4-phosphate + D-Fructose 6-phosphate <=> Sedoheptulose 7-phosphate + D-Glyceraldehyde 3-phosphate. Sedoheptulose 7-phosphate + D-Glyceraldehyde 3-phosphate <=> D-Erythrose 4-phosphate + D-Fructose 6-phosphate (R08575, EC 2.2.1.2). Catalysed by transaldolase: AciX9_0422.
(3) Sedoheptulose 7-phosphate + D-Glyceraldehyde 3-phosphate <=> D-Ribose 5-phosphate + D-Xylulose 5-phosphate (R01641, EC 2.2.1.1). Catalysed by transketolase: AciX9_0431.
(4) D-Xylulose 5-phosphate <=> D-Ribulose 5-phosphate. D-Ribulose 5-phosphate <=> D-Xylulose 5-phosphate (R01529, EC 5.1.3.1). Catalysed by ribulose-phosphate 3-epimerase: AciX9_3367.
(5) D-Ribulose 5-phosphate <=> D-Ribose 5-phosphate. D-Ribose 5-phosphate <=> D-Ribulose 5-phosphate (R01056, EC 5.3.1.6). Catalysed by ribose 5-phosphate isomerase A: AciX9_0433.

## Citrate cycle, first carbon oxidation, oxaloacetate => 2-oxoglutarate (module M00010, complete in this genome)
(1) Oxaloacetate + Acetyl-CoA => Citrate. Citrate + CoA <=> Acetyl-CoA + H2O + Oxaloacetate (R00351, EC 2.3.3.1, 2.3.3.5). Catalysed by citrate synthase: AciX9_1025; 2-methylcitrate synthase: AciX9_1025, AciX9_2187.
(2) Citrate => Isocitrate. Citrate <=> cis-Aconitate + H2O (R01325, EC 4.2.1.3). Catalysed by aconitate hydratase: AciX9_3460. Then: Isocitrate <=> cis-Aconitate + H2O (R01900, EC 4.2.1.3). Catalysed by aconitate hydratase: AciX9_3460. Alternatively: Citrate <=> Isocitrate (R01324, EC 4.2.1.3). Catalysed by aconitate hydratase: AciX9_3460.
(3) Isocitrate => 2-Oxoglutarate. Isocitrate + NAD+ <=> 2-Oxoglutarate + CO2 + NADH + H+ (R00709, EC 1.1.1.41). Catalysed by isocitrate dehydrogenase (NAD+): AciX9_2985.

## Arginine biosynthesis, ornithine => arginine (module M00844, complete in this genome)
(1) Carbamoyl phosphate + L-Ornithine => L-Citrulline. Carbamoyl phosphate + L-Ornithine <=> Orthophosphate + L-Citrulline (R01398, EC 2.1.3.3). Catalysed by ornithine carbamoyltransferase: AciX9_1902.
(2) L-Citrulline + L-Aspartate => N-(L-Arginino)succinate. ATP + L-Citrulline + L-Aspartate <=> AMP + Diphosphate + N-(L-Arginino)succinate (R01954, EC 6.3.4.5). Catalysed by argininosuccinate synthase: AciX9_1903.
(3) N-(L-Arginino)succinate => L-Arginine + Fumarate. N-(L-Arginino)succinate <=> Fumarate + L-Arginine (R01086, EC 4.3.2.1). Catalysed by argininosuccinate lyase: AciX9_1904.

## Lysine biosynthesis, succinyl-DAP pathway, aspartate => lysine (module M00016, partly present)
(1) L-Aspartate => 4-Phospho-L-aspartate. Reaction R00480 (AciX9_2988), as in step 1 of module M00018.
(2) 4-Phospho-L-aspartate => L-Aspartate 4-semialdehyde. Reaction R02291 (AciX9_1177, AciX9_2987), as in step 2 of module M00018.
(3) L-Aspartate 4-semialdehyde => (2S,4S)-4-Hydroxy-2,3,4,5-tetrahydrodipicolinate. L-Aspartate 4-semialdehyde + Pyruvate <=> (2S,4S)-4-Hydroxy-2,3,4,5-tetrahydrodipicolinate + H2O (R10147, EC 4.3.3.7). Catalysed by 4-hydroxy-tetrahydrodipicolinate synthase: AciX9_2991.
(4) (2S,4S)-4-Hydroxy-2,3,4,5-tetrahydrodipicolinate => 2,3,4,5-Tetrahydrodipicolinate. 2,3,4,5-Tetrahydrodipicolinate + NAD+ + H2O <=> (2S,4S)-4-Hydroxy-2,3,4,5-tetrahydrodipicolinate + NADH + H+ (R04198, EC 1.17.1.8). Catalysed by 4-hydroxy-tetrahydrodipicolinate reductase: AciX9_2989. Alternatively: 2,3,4,5-Tetrahydrodipicolinate + NADP+ + H2O <=> (2S,4S)-4-Hydroxy-2,3,4,5-tetrahydrodipicolinate + NADPH + H+ (R04199, EC 1.17.1.8). Catalysed by 4-hydroxy-tetrahydrodipicolinate reductase: AciX9_2989.
(5) 2,3,4,5-Tetrahydrodipicolinate => N-Succinyl-2-L-amino-6-oxoheptanedioate. Succinyl-CoA + 2,3,4,5-Tetrahydrodipicolinate + H2O <=> CoA + N-Succinyl-2-L-amino-6-oxoheptanedioate (R04365, EC 2.3.1.117). Catalysed by 2,3,4,5-tetrahydropyridine-2,6-dicarboxylate N-succinyltransferase: AciX9_2992.
(6) N-Succinyl-2-L-amino-6-oxoheptanedioate => N-Succinyl-LL-2,6-diaminoheptanedioate. N-Succinyl-LL-2,6-diaminoheptanedioate + 2-Oxoglutarate <=> N-Succinyl-2-L-amino-6-oxoheptanedioate + L-Glutamate (R04475, EC 2.6.1.17). Catalysed by acetylornithine/N-succinyldiaminopimelate aminotransferase: AciX9_1901.
(7) N-Succinyl-LL-2,6-diaminoheptanedioate => LL-2,6-Diaminoheptanedioate. Reaction R02734. No gene is listed for this step.
(8) LL-2,6-Diaminoheptanedioate <=> meso-2,6-Diaminoheptanedioate (R02735, EC 5.1.1.7). Catalysed by diaminopimelate epimerase: AciX9_2818.
(9) meso-2,6-Diaminoheptanedioate => L-Lysine. meso-2,6-Diaminoheptanedioate <=> L-Lysine + CO2 (R00451, EC 4.1.1.20). Catalysed by diaminopimelate decarboxylase: AciX9_1910.

## Methionine biosynthesis, aspartate => homoserine => methionine (module M00017, partly present)
(1) L-Aspartate => 4-Phospho-L-aspartate. Reaction R00480 (AciX9_2988), as in step 1 of module M00018.
(2) 4-Phospho-L-aspartate => L-Aspartate 4-semialdehyde. Reaction R02291 (AciX9_1177, AciX9_2987), as in step 2 of module M00018.
(3) L-Aspartate 4-semialdehyde => L-Homoserine. Reaction R01773 (AciX9_2867), as in step 3 of module M00018. Alternatively: Reaction R01775 (AciX9_2867), as in step 3 of module M00018.
(4) L-Homoserine => O-Succinyl-L-homoserine. Succinyl-CoA + L-Homoserine <=> CoA + O-Succinyl-L-homoserine (R01777, EC 2.3.1.46). Catalysed by homoserine O-acetyltransferase/O-succinyltransferase: AciX9_0610, AciX9_0980.
(5) O-Succinyl-L-homoserine => L-Cystathionine. Reaction R03260. No gene is listed for this step.
(6) From the product of step 3: L-Homoserine => O-Phospho-L-homoserine. Reaction R01771 (AciX9_1796), as in step 4 of module M00018.
(7) O-Phospho-L-homoserine => L-Cystathionine. Reaction R13363. No gene is listed for this step.
(8) L-Cystathionine => L-Homocysteine. L-Cystathionine + H2O <=> L-Homocysteine + Ammonia + Pyruvate (R01286, EC 4.4.1.13). Catalysed by cysteine-S-conjugate beta-lyase: AciX9_3903.
(9) L-Homocysteine => L-Methionine. 5-Methyltetrahydrofolate + L-Homocysteine <=> Tetrahydrofolate + L-Methionine (R00946, EC 2.1.1.13). Catalysed by 5-methyltetrahydrofolate--homocysteine methyltransferase: AciX9_1410, AciX9_1411; methionine synthase / methylenetetrahydrofolate reductase (NADH): AciX9_2604.

## Tryptophan biosynthesis, chorismate => tryptophan (module M00023, partly present)
(1) Chorismate => Anthranilate. Chorismate + Ammonia <=> Anthranilate + Pyruvate + H2O (R00985, EC 4.1.3.27). Catalysed by anthranilate synthase component I: AciX9_3036. Alternatively: Chorismate + L-Glutamine <=> Anthranilate + Pyruvate + L-Glutamate (R00986, EC 4.1.3.27). Catalysed by anthranilate synthase component I: AciX9_3036.
(2) Anthranilate => N-(5-Phospho-D-ribosyl)anthranilate. N-(5-Phospho-D-ribosyl)anthranilate + Diphosphate <=> Anthranilate + 5-Phospho-alpha-D-ribose 1-diphosphate (R01073, EC 2.4.2.18). Catalysed by anthranilate phosphoribosyltransferase: AciX9_3230.
(3) N-(5-Phospho-D-ribosyl)anthranilate <=> 1-(2-Carboxyphenylamino)-1-deoxy-D-ribulose 5-phosphate (R03509, EC 5.3.1.24). Catalysed by phosphoribosylanthranilate isomerase: AciX9_3549.
(4) 1-(2-Carboxyphenylamino)-1-deoxy-D-ribulose 5-phosphate => Indoleglycerol phosphate. 1-(2-Carboxyphenylamino)-1-deoxy-D-ribulose 5-phosphate <=> Indoleglycerol phosphate + CO2 + H2O (R03508, EC 4.1.1.48). Catalysed by indole-3-glycerol phosphate synthase: AciX9_3548.
(5) Indoleglycerol phosphate => L-Tryptophan. L-Serine + Indoleglycerol phosphate <=> L-Tryptophan + D-Glyceraldehyde 3-phosphate + H2O (R02722, EC 4.2.1.20). Catalysed by tryptophan synthase alpha chain: AciX9_0663; tryptophan synthase beta chain: AciX9_0661.

## Histidine biosynthesis, PRPP => histidine (module M00026, partly present)
(1) 5-Phospho-alpha-D-ribose 1-diphosphate => 1-(5-Phospho-D-ribosyl)-ATP. 1-(5-Phospho-D-ribosyl)-ATP + Diphosphate <=> ATP + 5-Phospho-alpha-D-ribose 1-diphosphate (R01071, EC 2.4.2.17). Catalysed by ATP phosphoribosyltransferase: AciX9_3062.
(2) 1-(5-Phospho-D-ribosyl)-ATP => Phosphoribosyl-AMP. Reaction R04035. No gene is listed for this step.
(3) Phosphoribosyl-AMP => 5-(5-Phospho-D-ribosylaminoformimino)-1-(5-phosphoribosyl)-imidazole-4-carboxamide. Phosphoribosyl-AMP + H2O <=> 5-(5-Phospho-D-ribosylaminoformimino)-1-(5-phosphoribosyl)-imidazole-4-carboxamide (R04037, EC 3.5.4.19). Catalysed by phosphoribosyl-AMP cyclohydrolase: AciX9_3061.
(4) 5-(5-Phospho-D-ribosylaminoformimino)-1-(5-phosphoribosyl)-imidazole-4-carboxamide <=> N-(5'-Phospho-D-1'-ribulosylformimino)-5-amino-1-(5''-phospho-D-ribosyl)-4-imidazolecarboxamide (R04640, EC 5.3.1.16). Catalysed by phosphoribosylformimino-5-aminoimidazole carboxamide ribotide isomerase: AciX9_3069.
(5) N-(5'-Phospho-D-1'-ribulosylformimino)-5-amino-1-(5''-phospho-D-ribosyl)-4-imidazolecarboxamide => D-erythro-1-(Imidazol-4-yl)glycerol 3-phosphate. N-(5'-Phospho-D-1'-ribulosylformimino)-5-amino-1-(5''-phospho-D-ribosyl)-4-imidazolecarboxamide + L-Glutamine <=> D-erythro-1-(Imidazol-4-yl)glycerol 3-phosphate + 1-(5'-Phosphoribosyl)-5-amino-4-imidazolecarboxamide + L-Glutamate (R04558, EC 4.3.2.10). Catalysed by imidazole glycerol-phosphate synthase subunit HisF: AciX9_3068; imidazole glycerol-phosphate synthase subunit HisH: AciX9_3066.
(6) D-erythro-1-(Imidazol-4-yl)glycerol 3-phosphate => 3-(Imidazol-4-yl)-2-oxopropyl phosphate. D-erythro-1-(Imidazol-4-yl)glycerol 3-phosphate <=> 3-(Imidazol-4-yl)-2-oxopropyl phosphate + H2O (R03457, EC 4.2.1.19). Catalysed by imidazoleglycerol-phosphate dehydratase: AciX9_3065.
(7) 3-(Imidazol-4-yl)-2-oxopropyl phosphate => L-Histidinol phosphate. L-Histidinol phosphate + 2-Oxoglutarate <=> 3-(Imidazol-4-yl)-2-oxopropyl phosphate + L-Glutamate (R03243, EC 2.6.1.9). Catalysed by histidinol-phosphate aminotransferase: AciX9_2900, AciX9_3064.
(8) L-Histidinol phosphate => L-Histidinol. Reaction R03013. No gene is listed for this step.
(9) L-Histidinol => L-Histidinal. L-Histidinol + NAD+ <=> L-Histidinal + NADH + H+ (R03012, EC 1.1.1.23). Catalysed by histidinol dehydrogenase: AciX9_3063.
(10) L-Histidinal => L-Histidine. L-Histidinal + H2O + NAD+ <=> L-Histidine + NADH + H+ (R01163, EC 1.1.1.23). Catalysed by histidinol dehydrogenase: AciX9_3063.

## Phenylalanine biosynthesis, chorismate => phenylpyruvate => phenylalanine (module M00024, partly present)
(1) Chorismate <=> Prephenate (R01715, EC 5.4.99.5). Catalysed by chorismate mutase: AciX9_0664.
(2) Prephenate => Phenylpyruvate. Prephenate <=> Phenylpyruvate + H2O + CO2 (R01373, EC 4.2.1.51). Catalysed by prephenate dehydratase: AciX9_2637.
(3) Phenylpyruvate => L-Phenylalanine. L-Phenylalanine + 2-Oxoglutarate <=> Phenylpyruvate + L-Glutamate (R00694, EC 2.6.1.1, 2.6.1.9). Catalysed by aspartate aminotransferase: AciX9_2835; histidinol-phosphate aminotransferase: AciX9_2900, AciX9_3064.

## Tyrosine biosynthesis, chorismate => HPP => tyrosine (module M00025, partly present)
(1) Chorismate => Prephenate. Reaction R01715 (AciX9_0664), as in step 1 of module M00024.
(2) Prephenate => 3-(4-Hydroxyphenyl)pyruvate. Prephenate + NAD+ <=> 3-(4-Hydroxyphenyl)pyruvate + CO2 + NADH + H+ (R01728, EC 1.3.1.12). Catalysed by prephenate dehydrogenase: AciX9_0668.
(3) 3-(4-Hydroxyphenyl)pyruvate => L-Tyrosine. L-Tyrosine + 2-Oxoglutarate <=> 3-(4-Hydroxyphenyl)pyruvate + L-Glutamate (R00734, EC 2.6.1.1, 2.6.1.9). Catalysed by aspartate aminotransferase: AciX9_2835; histidinol-phosphate aminotransferase: AciX9_2900, AciX9_3064.

## Isoleucine biosynthesis, pyruvate => 2-oxobutanoate (module M00535, partly present)
(1) Pyruvate => (R)-2-Methylmalate. Reaction R07399. No gene is listed for this step.
(2) (R)-2-Methylmalate => 2-Methylmaleate. (R)-2-Methylmalate <=> 2-Methylmaleate + H2O (R03896, EC 4.2.1.35). Catalysed by 3-isopropylmalate/(R)-2-methylmalate dehydratase large subunit: AciX9_2759; 3-isopropylmalate/(R)-2-methylmalate dehydratase small subunit: AciX9_2760.
(3) 2-Methylmaleate => D-erythro-3-Methylmalate. 2-Methylmaleate + H2O <=> D-erythro-3-Methylmalate (R03898, EC 4.2.1.35). Catalysed by 3-isopropylmalate/(R)-2-methylmalate dehydratase large subunit: AciX9_2759; 3-isopropylmalate/(R)-2-methylmalate dehydratase small subunit: AciX9_2760.
(4) D-erythro-3-Methylmalate => 2-Oxobutanoate. 2-Oxobutanoate + CO2 + NADH + H+ <=> D-erythro-3-Methylmalate + NAD+ (R00994, EC 1.1.1.85). Catalysed by 3-isopropylmalate dehydrogenase: AciX9_2756.

## Further reactions
- N-Acetyl-L-citrulline => L-Citrulline. N-Acetyl-L-citrulline + H2O <=> Acetate + L-Citrulline (R09107, EC 3.5.1.16). Catalysed by acetylornithine deacetylase: AciX9_2206.
- L-Threonine => 2-Oxobutanoate. L-Threonine <=> 2-Oxobutanoate + Ammonia (R00996, EC 4.3.1.19). Catalysed by threonine dehydratase: AciX9_0390, AciX9_0743.
- L-Methionine => S-Adenosyl-L-methionine. Orthophosphate + Diphosphate + S-Adenosyl-L-methionine <=> ATP + L-Methionine + H2O (R00177, EC 2.5.1.6). Catalysed by S-adenosylmethionine synthetase: AciX9_0753.
- S-Adenosyl-L-homocysteine => S-Ribosyl-L-homocysteine. S-Adenosyl-L-homocysteine + H2O <=> S-Ribosyl-L-homocysteine + Adenine (R00194, EC 3.2.2.9). Catalysed by adenosylhomocysteine nucleosidase: AciX9_1596.
- L-Cystathionine => L-Cysteine. L-Cystathionine + H2O <=> L-Cysteine + Ammonia + 2-Oxobutanoate (R01001, EC 4.4.1.1). Catalysed by cystathionine gamma-lyase: AciX9_2857, AciX9_3902.
- D-Fructose 1,6-bisphosphate <=> D-Glyceraldehyde 3-phosphate. D-Fructose 1,6-bisphosphate <=> Glycerone phosphate + D-Glyceraldehyde 3-phosphate (R01068, EC 4.1.2.13). Catalysed by fructose-bisphosphate aldolase, class I: AciX9_2524.
- (S)-1-Pyrroline-5-carboxylate => L-Proline. L-Proline + NADP+ <=> (S)-1-Pyrroline-5-carboxylate + NADPH + H+ (R01251, EC 1.5.1.2). Catalysed by pyrroline-5-carboxylate reductase: AciX9_1775, AciX9_3219.
- 3-Phospho-D-glycerate <=> 3-Phosphonooxypyruvate. 3-Phospho-D-glycerate + NAD+ <=> 3-Phosphonooxypyruvate + NADH + H+ (R01513, EC 1.1.1.95). Catalysed by D-3-phosphoglycerate dehydrogenase / 2-oxoglutarate reductase: AciX9_3593.
- L-Arogenate => L-Phenylalanine. L-Arogenate <=> L-Phenylalanine + H2O + CO2 (R00691, EC 4.2.1.51). Catalysed by prephenate dehydratase: AciX9_2637.
- L-Serine => O-Acetyl-L-serine. L-Serine + Acetyl-CoA <=> O-Acetyl-L-serine + CoA (R00586, EC 2.3.1.30). Catalysed by serine O-acetyltransferase: AciX9_1867.
- D-Ribose 5-phosphate => 5-Phospho-alpha-D-ribose 1-diphosphate. ATP + D-Ribose 5-phosphate <=> AMP + 5-Phospho-alpha-D-ribose 1-diphosphate (R01049, EC 2.7.6.1). Catalysed by ribose-phosphate pyrophosphokinase: AciX9_0319.
- 3-Methyl-2-oxobutanoic acid => alpha-Isopropylmalate. alpha-Isopropylmalate + CoA <=> Acetyl-CoA + 3-Methyl-2-oxobutanoic acid + H2O (R01213, EC 2.3.3.13). Catalysed by 2-isopropylmalate synthase: AciX9_2755.
- alpha-Isopropylmalate => (2R,3S)-3-Isopropylmalate. (2R,3S)-3-Isopropylmalate <=> alpha-Isopropylmalate (R10170, EC 4.2.1.33). Catalysed by 3-isopropylmalate/(R)-2-methylmalate dehydratase large subunit: AciX9_2759; 3-isopropylmalate/(R)-2-methylmalate dehydratase small subunit: AciX9_2760.
- (2R,3S)-3-Isopropylmalate => 4-Methyl-2-oxopentanoate. (2R,3S)-3-Isopropylmalate + NAD+ <=> 4-Methyl-2-oxopentanoate + CO2 + NADH + H+ (R10052, EC 1.1.1.85). Catalysed by 3-isopropylmalate dehydrogenase: AciX9_2756.
- L-Aspartate <=> Oxaloacetate. L-Aspartate + 2-Oxoglutarate <=> Oxaloacetate + L-Glutamate (R00355, EC 2.6.1.1). Catalysed by aspartate aminotransferase: AciX9_2835.
- L-Aspartate => L-Asparagine. ATP + L-Aspartate + L-Glutamine + H2O <=> AMP + Diphosphate + L-Asparagine + L-Glutamate (R00578, EC 6.3.5.4). Catalysed by asparagine synthase (glutamine-hydrolysing): AciX9_0806.
- L-Glutamate => L-Glutamine. ATP + L-Glutamate + Ammonia <=> ADP + Orthophosphate + L-Glutamine (R00253, EC 6.3.1.2). Catalysed by glutamine synthetase: AciX9_1375.
- L-Threonine <=> Glycine. L-Threonine <=> Glycine + Acetaldehyde (R00751, EC 4.1.2.48). Catalysed by threonine aldolase: AciX9_1703.
- Glycine <=> L-Serine. 5,10-Methylenetetrahydrofolate + Glycine + H2O <=> Tetrahydrofolate + L-Serine (R00945, EC 2.1.2.1). Catalysed by glycine hydroxymethyltransferase: AciX9_0033.
- L-Serine => Pyruvate. L-Serine <=> Pyruvate + Ammonia (R00220, EC 4.3.1.17, 4.3.1.19). Catalysed by L-serine dehydratase: AciX9_1019; threonine dehydratase: AciX9_0390, AciX9_0743.
- 2-Oxoglutarate <=> L-Glutamate. L-Alanine + 2-Oxoglutarate <=> Pyruvate + L-Glutamate (R00258, EC 2.6.1.2). Catalysed by alanine-synthesizing transaminase: AciX9_1524.
- (S)-1-Pyrroline-5-carboxylate => L-Proline. L-Proline + NAD+ <=> (S)-1-Pyrroline-5-carboxylate + NADH + H+ (R01248, EC 1.5.1.2). Catalysed by pyrroline-5-carboxylate reductase: AciX9_1775, AciX9_3219.
- L-Phenylalanine => L-Tyrosine. Tetrahydrobiopterin + L-Phenylalanine + Oxygen <=> Dihydrobiopterin + L-Tyrosine + H2O (R01795, EC 1.14.16.1). Catalysed by phenylalanine-4-hydroxylase: AciX9_2100.
- O-Acetyl-L-serine => S-Sulfo-L-cysteine. O-Acetyl-L-serine + Thiosulfate <=> S-Sulfo-L-cysteine + Acetate (R03132, EC 2.5.1.144). Catalysed by S-sulfo-L-cysteine synthase (O-acetyl-L-serine-dependent): AciX9_2862.
- L-Histidinol => L-Histidine. L-Histidinol + 2 NAD+ + H2O <=> L-Histidine + 2 NADH + 2 H+ (R01158, EC 1.1.1.23). Catalysed by histidinol dehydrogenase: AciX9_3063.
- L-Leucine <=> 4-Methyl-2-oxopentanoate. L-Leucine + 2-Oxoglutarate <=> 4-Methyl-2-oxopentanoate + L-Glutamate (R01090, EC 2.6.1.42). Catalysed by branched-chain amino acid aminotransferase: AciX9_3251.

## Modules complete in this genome
- Valine/isoleucine biosynthesis, pyruvate => valine / 2-oxobutanoate => isoleucine (M00019)
- Shikimate pathway, phosphoenolpyruvate + erythrose-4P => chorismate (M00022)
- Ornithine biosynthesis, glutamate => ornithine (M00028)
- Citrate cycle, first carbon oxidation, oxaloacetate => 2-oxoglutarate (M00010)
- Glycolysis, core module involving three-carbon compounds (M00002)
- PRPP biosynthesis, ribose-5P => PRPP (M00005)
- Pentose phosphate pathway, non-oxidative phase, fructose-6P => ribose-5P (M00007)
- Threonine biosynthesis, aspartate => homoserine => threonine (M00018)
- Isoleucine biosynthesis, threonine => 2-oxobutanoate => isoleucine (M00570)
- Leucine biosynthesis, 2-oxoisovalerate => 2-oxoisocaproate (M00432)
- Arginine biosynthesis, ornithine => arginine (M00844)
